Lactobacillus brevis strain SF15B (Tjmoutinho/Lactobacillus): Pantothenate and CoA biosynthesis
Organism: Levilactobacillus brevis
10 reactions and 5 genes.
The model file names no subsystems; reactions are grouped by the subsystem or pathway that their identifiers have in BiGG, VMH, KEGG or MetaCyc, so a group may be only a fragment of its pathway.

1. ATP:pantothenate 4'-phosphotransferase, EC 2.7.1.33
   ATP + PAN ⇌ ADP + H+ + 4-phosphopantothenate  (cytosol)
   Genes: 1580_._168_._peg_._1477 or 1580_._168_._peg_._1477

2. (R)-4'-Phosphopantothenate:L-cysteine ligase, EC 6.3.2.5
   CTP + L-Cysteine + 4-phosphopantothenate → PPi + CMP + 2 H+ + (R)-4'-Phosphopantothenoyl-L-cysteine  (cytosol)
   Genes: 1580_._168_._peg_._1052

3. ATP:pantothenate 4'-phosphotransferase, EC 2.7.1.33
   ATP + N-Pantothenoylcysteine ⇌ ADP + H+ + (R)-4'-Phosphopantothenoyl-L-cysteine  (cytosol)
   Genes: 1580_._168_._peg_._1477

4. N-[(R)-4'-Phosphopantothenoyl]-L-cysteine carboxy-lyase, EC 4.1.1.36
   H+ + (R)-4'-Phosphopantothenoyl-L-cysteine → CO2 + Phosphopantetheine  (cytosol)
   Genes: 1580_._168_._peg_._1052 and 1580_._168_._peg_._1052

5. ATP:pantetheine-4'-phosphate adenylyltransferase, EC 2.7.7.3
   ATP + Phosphopantetheine ⇌ PPi + Dephospho-CoA  (cytosol)
   Genes: 1580_._168_._peg_._2137

6. ATP:dephospho-CoA 3'-phosphotransferase, EC 2.7.1.24
   ATP + Dephospho-CoA → ADP + CoA + H+  (cytosol)
   Genes: 1580_._168_._peg_._2003

7. ATP:pantothenate 4'-phosphotransferase, EC 2.7.1.33, 2.7.1.34
   ATP + Pantetheine ⇌ ADP + H+ + Phosphopantetheine  (cytosol)
   Genes: 1580_._168_._peg_._1477

8. (R)-4'-Phosphopantothenate:L-cysteine ligase, EC 6.3.2.5, 6.3.2.51
   ATP + L-Cysteine + 4-phosphopantothenate → PPi + AMP + 2 H+ + (R)-4'-Phosphopantothenoyl-L-cysteine  (cytosol)
   Genes: 1580_._168_._peg_._1052

9. (R)-Pantoate:NADP+ 2-oxidoreductase, EC 1.1.1.169
   NADP + Pantoate ⇌ NADPH + H+ + 2-Dehydropantoate  (cytosol)
   Genes: 1580_._168_._peg_._182 or 1580_._168_._peg_._182

10. CoA:apo-[acyl-carrier-protein] pantetheinephosphotransferase, EC 2.7.8.-, 2.7.8.7
   CoA + apo-ACP → Adenosine 3-5-bisphosphate + ACP  (cytosol)